AGORA2 Escherichia coli STEC C165 02: Citric acid cycle
Organism: Escherichia coli STEC C165 02
25 reactions and 33 genes.

- Citrate ⇌ cis-Aconitate + H2O in the cytosol. aconitase (half-reaction A, Citrate hydro-lyase) (EC 4.2.1.3), encoded by BD21_RS03310 or (BD21_RS09800 and BD21_RS09800). MetaNetX MNXR443.
- cis-Aconitate + H2O ⇌ Isocitrate in the cytosol. aconitase (half-reaction B, Isocitrate hydro-lyase) (EC 4.2.1.3), encoded by BD21_RS03310 or (BD21_RS09800 and BD21_RS09800). MetaNetX MNXR30609.
- Isocitrate + NAD+ → 2-Oxoglutarate + CO2 + NADH in the cytosol. isocitrate dehydrogenase NAD irreversible, no gene assigned.
- 2-Oxoglutarate + H+ + Thiamine diphosphate → 3-Carboxy-1-hydroxypropyl-ThPP + CO2 in the cytosol. 2-oxoglutarate dehydrogenase (EC 1.2.4.2), encoded by 754085.3.1205_11.peg or 754085.3.1206_12.peg or 754085.3.643_13.peg. MetaNetX MNXR70375.
- 3-Carboxy-1-hydroxypropyl-ThPP + lipoamide ⇌ S-Succinyldihydrolipoamide + Thiamine diphosphate in the cytosol. 3-Carboxy-1-hydroxypropyl-ThPP:lipoamide (EC 1.2.4.2), encoded by 754085.3.1205_11.peg or 754085.3.1206_12.peg or 754085.3.643_13.peg. MetaNetX MNXR79613.
- Isocitrate + NADP+ → 2-Oxoglutarate + CO2 + NADPH in the cytosol. Isocitrate Dehydrogenase (NADP) (EC 1.1.1.42), encoded by 754085.3.1744_7.peg.
- Isocitrate → glyoxylate + Succinate in the cytosol. Isocitrate lyase (EC 4.1.3.1), encoded by 754085.3.128_41.peg. MetaNetX MNXR31733.
- FAD + Succinate → FADH2 + Fumarate in the cytosol. succinate dehydrogenase, no gene assigned.
- Fumarate + Menaquinol 8 → Menaquinone 8 + Succinate in the cytosol. fumarate reductase (EC 1.3.99.1), encoded by 754085.3.276_26.peg or 754085.3.277_24.peg. MetaNetX MNXR26704.
- L-malate + Menaquinone 8 → Menaquinol 8 + Oxaloacetate in the cytosol. Malate dehydrogenase (menaquinone 8 as acceptor) (EC 1.1.5.4), encoded by 754085.3.2884_40.peg. MetaNetX MNXR26688.
- L-malate + NAD+ ⇌ H+ + NADH + Oxaloacetate in the cytosol. Malate Dehydrogenase (EC 1.1.1.299, 1.1.1.37), encoded by 754085.3.1291_38.peg or 754085.3.3987_38.peg. Rhea 21435; KEGG R00342; MetaNetX MNXR101439.
- Citrate + CoA + H+ ⇌ Acetyl-CoA + H2O + Oxaloacetate in the cytosol. Oxaloacetate synthase, reversible (EC 2.3.3.1, 2.3.3.3, 4.1.3.7), encoded by 754085.3.1200.peg. MetaNetX MNXR1298.
- ATP + Oxaloacetate → ADP + CO2 + Phosphoenolpyruvate in the cytosol. phosphoenolpyruvate carboxykinase (EC 4.1.1.49), no gene assigned.
- Menaquinone 8 + Succinate → Fumarate + Menaquinol 8 in the cytosol. succinate dehydrogenase (irreversible) (menaquinone8), encoded by 754085.3.1201_29.peg or 754085.3.1202_33.peg.
- 2-Demethylmenaquinol 8 + Fumarate → 2-Demethylmenaquinone 8 + Succinate in the cytosol. fumarate reductase (EC 1.3.99.1), encoded by 754085.3.276_26.peg or 754085.3.277_24.peg. MetaNetX MNXR69006.
- Ubiquinone-8 + Succinate → Fumarate + Ubiquinol-8 in the cytosol. succinate dehydrogenase (irreversible) (EC 1.3.5.2), encoded by 754085.3.1201_29.peg or 754085.3.1202_33.peg. MetaNetX MNXR69008.
- Fumarate + Ubiquinol-8 → Ubiquinone-8 + Succinate in the cytosol. fumarate reductase (EC 1.3.99.1), no gene assigned.
- ATP + CoA + Succinate ⇌ ADP + phosphate + Succinyl-CoA in the cytosol. succinyl-CoA synthetase (ADP-forming) (EC 6.2.1.5), encoded by 754085.3.1207_21.peg or 754085.3.1208_20.peg. MetaNetX MNXR4958.
- dihydrolipoamide + Succinyl-CoA → S-Succinyldihydrolipoamide + CoA in the cytosol. succinyl-CoA:enzyme N6-(dihydrolipoyl)lysine S-succinyltransferase, irreversible, encoded by 754085.3.1205_11.peg or 754085.3.1206_12.peg or 754085.3.643_13.peg.
- Fumarate + H2O ⇌ L-malate in the cytosol. Fumarase (EC 4.2.1.2), encoded by 754085.3.1212_37.peg or 754085.3.2144_36.peg or 754085.3.2145_34.peg or 754085.3.242_35.peg or 754085.3.262_36.peg. Rhea 12463; KEGG R01082; MetaNetX MNXR99705.
- FAD + L-malate → FADH2 + Oxaloacetate in the cytosol. (S)-Malate:FAD oxidoreductase, irreversible, encoded by BD21_RS14970.
- L-malate + Ubiquinone-8 → Oxaloacetate + Ubiquinol-8 in the cytosol. Malate dehydrogenase (ubiquinone 8 as acceptor) (EC 1.1.5.4), encoded by 754085.3.2884_40.peg. MetaNetX MNXR69427.
- L-malate + NAD+ → CO2 + NADH + Pyruvate in the cytosol. malic enzyme (NAD) (EC 1.1.1.38), encoded by BD21_RS10605. MetaNetX MNXR3470.
- Citrate → Acetate + Oxaloacetate in the cytosol. Citrate Lyase (EC 4.1.3.6), encoded by BD21_RS05720 or BD21_RS05715 or BD21_RS05725. Rhea 10763; KEGG R00362; MetaNetX MNXR96731.
- FADH2 + Ubiquinone-8 ⇌ FAD + Ubiquinol-8 in the cytosol. succinate dehyrdogenase (EC 1.3.99.1), encoded by ((BD21_RS01440 or BD21_RS06245) and (BD21_RS06240 or BD21_RS01445)) or BD21_RS06230 or BD21_RS06235. MetaNetX MNXR84240.

Genes: 754085.3.1205_11.peg, 754085.3.1206_12.peg, 754085.3.643_13.peg, BD21_RS03310, BD21_RS09800, BD21_RS05720, BD21_RS05715, BD21_RS05725, 754085.3.276_26.peg, 754085.3.277_24.peg, 754085.3.1212_37.peg, 754085.3.2144_36.peg, 754085.3.2145_34.peg, 754085.3.242_35.peg, 754085.3.262_36.peg, 754085.3.1744_7.peg, 754085.3.128_41.peg, BD21_RS14970, 754085.3.1291_38.peg, 754085.3.3987_38.peg, 754085.3.2884_40.peg, BD21_RS10605, 754085.3.1200.peg, BD21_RS01440, BD21_RS06245, BD21_RS06240, BD21_RS01445, BD21_RS06230, BD21_RS06235, 754085.3.1201_29.peg, 754085.3.1202_33.peg, 754085.3.1207_21.peg, 754085.3.1208_20.peg